Model Exported from COBRA Toolbox (CarolinSchulte/bacteroid-metabolism): Demand reactions
Organism: an organism or community that the file does not name
9 reactions.

reaction | equation | compartment | EC | gene rule | PMID
DM_cpd00035: demand reaction for L-alanine | L-Alanine [cytosol_0] → L-Alanine [extracellular_0] | several | - | - | -
DM_cpd00041: demand reaction for L-aspartate | L-Aspartate [cytosol_0] → L-Aspartate [extracellular_0] | several | - | - | -
Boundary reactions, cytosol_0, leaves the system: Triphosphate; Palmitate; Homospermidine; Poly-beta-hydroxybutyrate; Phosphatidylglycerol-1-palmitoleoyl-2-palmitic; Oxidized glutathione; Glycogen.